Model Exported from COBRA Toolbox (Ampholyt/ppa-yli-comparison): Nucleotide Salvage Pathway
Organism: Yarrowia lipolytica CLIB122
74 reactions and 22 genes.

reaction | equation | compartment | EC | gene rule | PMID
adenylate kinase | ATP + AMP -> 2 ADP | cytoplasm | 2.7.4.3 | COBRAProtein54 [YALI0B00704g] | -
adenylate kinase mitochondrial | ATP + AMP <-> 2 ADP | mitochondrion | 2.7.4.3 | COBRAProtein624 [YALI0F26521g] | -
adentylate kinase GTP | AMP + GTP -> ADP + GDP | cytoplasm | 2.7.4.10, 2.7.4.4 | COBRAProtein54 [YALI0B00704g] | -
adentylate kinase GTP | AMP + GTP <-> ADP + GDP | mitochondrion | 2.7.4.10, 2.7.4.4 | COBRAProtein54 [YALI0B00704g] | -
adentylate kinase ITP mitochondrial | AMP + ITP <-> ADP + IDP | mitochondrion | - | COBRAProtein624 [YALI0F26521g] | -
AMP nucleosidase | H2O + AMP -> Adenine + alpha D Ribose 5 phosphate | cytoplasm | 3.2.2.4 | COBRAProtein389 [YALI0E11495g] | -
adenine phosphoribosyltransferase | Adenine + 5 Phospho alpha D ribose 1 diphosphate -> AMP + Diphosphate | cytoplasm | 2.4.2.7, 2.4.2.8 | COBRAProtein255 [YALI0D05797g] | -
purine nucleoside phosphorylase Adenosine | Phosphate + Adenosine <-> Adenine + alpha D Ribose 1 phosphate | cytoplasm | 2.4.2.1 | COBRAProtein633 [YALI0F30129g] | -
purine nucleoside phosphorylase Deoxyadenosine | Phosphate + Deoxyadenosine <-> Adenine + 2 Deoxy D ribose 1 phosphate | cytoplasm | 2.4.2.1 | COBRAProtein633 [YALI0F30129g] | -
purine nucleoside phosphorylase Deoxyguanosine | Phosphate + Deoxyguanosine <-> 2 Deoxy D ribose 1 phosphate + Guanine | cytoplasm | 2.4.2.1, 2.4.2.4 | COBRAProtein633 [YALI0F30129g] | -
purine nucleoside phosphorylase Deoxyinosine | Phosphate + Deoxyinosine <-> 2 Deoxy D ribose 1 phosphate + Hypoxanthine | cytoplasm | 2.4.2.1, 2.4.2.4 | COBRAProtein633 [YALI0F30129g] | -
hypoxanthine phosphoribosyltransferase Hypoxanthine | 5 Phospho alpha D ribose 1 diphosphate + Hypoxanthine -> Diphosphate + IMP | cytoplasm | 2.4.2.8 | COBRAProtein421 [YALI0E16753g] | -
5 nucleotidase IMP | H2O + IMP -> Phosphate + Inosine | cytoplasm | 3.1.3.5, 3.1.3.99 | COBRAProtein212 [YALI0C19866g] and COBRAProtein13 [YALI0A08217g] | -
insosine kinase | ATP + Inosine -> H + ADP + IMP | cytoplasm | 2.7.1.73 | - | -
purine nucleoside phosphorylase Inosine | Phosphate + Inosine <-> Hypoxanthine + alpha D Ribose 1 phosphate | cytoplasm | 2.4.2.1, 2.4.2.15 | COBRAProtein633 [YALI0F30129g] | -
purine nucleoside phosphorylase Guanosine | Phosphate + Guanosine <-> Guanine + alpha D Ribose 1 phosphate | cytoplasm | 2.4.2.1, 2.4.2.15 | COBRAProtein523 [YALI0F03597g] and COBRAProtein100 [YALI0B13420g] and COBRAProtein633 [YALI0F30129g] | -
guanine phosphoribosyltransferase | 5 Phospho alpha D ribose 1 diphosphate + Guanine -> Diphosphate + GMP | cytoplasm | 2.4.2.22, 2.4.2.7, 2.4.2.8 | COBRAProtein421 [YALI0E16753g] | -
5 nucleotidase GMP | H2O + GMP -> Phosphate + Guanosine | cytoplasm | 3.1.3.5 | COBRAProtein212 [YALI0C19866g] and COBRAProtein13 [YALI0A08217g] | -
gnnuc | H2O + Guanosine -> D_Ribose + Guanine | cytoplasm | 3.2.2.1, 3.2.2.8 | COBRAProtein523 [YALI0F03597g] | -
guanosine kinase | ATP + Guanosine -> H + ADP + GMP | cytoplasm | 2.7.1.73 | - | -
purine nucleoside phosphorylase Xanthosine | Phosphate + Xanthosine <-> alpha D Ribose 1 phosphate + Xanthine | cytoplasm | 2.4.2.-, 2.4.2.1 | COBRAProtein633 [YALI0F30129g] | -
pyrimidine nucleoside phosphorylase uracil | Phosphate + Uridine <-> Uracil + alpha D Ribose 1 phosphate | cytoplasm | 2.4.2.2, 2.4.2.3 | - | -
xanthine phosphoribosyltransferase | 5 Phospho alpha D ribose 1 diphosphate + Xanthine -> Diphosphate + Xanthosine 5 phosphate | cytoplasm | 2.4.2.22, 2.4.2.8 | COBRAProtein421 [YALI0E16753g] | -
5 nucleotidase XMP | H2O + Xanthosine 5 phosphate -> Phosphate + Xanthosine | cytoplasm | 3.1.3.5 | COBRAProtein212 [YALI0C19866g] and COBRAProtein13 [YALI0A08217g] | -
ATP maintenance requirement | H2O + ATP -> H + Phosphate + ADP | cytoplasm | 3.6.1.15, 3.6.1.3, 3.6.1.5 | - | -
CMP nucleosidase | H2O + CMP -> alpha D Ribose 5 phosphate + Cytosine | cytoplasm | 3.2.2.10 | - | -
cytidylate kinase CMP | ATP + CMP <-> ADP + CDP | cytoplasm | 2.7.4.14, 2.7.4.25 | - | -
nucleoside diphosphate kinase ATPCDP | ATP + CDP -> ADP + CTP | cytoplasm | 2.7.4.6 | COBRAProtein554 [YALI0F09229g] | -
ribonucleoside triphosphate reductase CTP | Reduced_thioredoxin + CTP -> H2O + Oxidized_thioredoxin + dCTP | cytoplasm | 1.17.4.2 | - | -
dCTP deaminase | H2O + H + dCTP -> Ammonium + dUTP | cytoplasm | 3.5.4.13 | COBRAProtein220 [YALI0C23210g] | -
ribonucleoside diphosphate reductase CDP | Reduced_thioredoxin + CDP -> H2O + Oxidized_thioredoxin + dCDP | cytoplasm | 1.17.4.1 | (COBRAProtein68 [YALI0B03630g] and COBRAProtein245 [YALI0D03333g]) or COBRAProtein644 [YALI0F31735g] | -
cytidylate kinase dCMP | ATP + dCMP <-> ADP + dCDP | cytoplasm | 2.7.4.13, 2.7.4.14, 2.7.4.25 | - | -
nucleoside diphosphate kinase ATPdCDP | ATP + dCDP -> ADP + dCTP | cytoplasm | 2.7.4.6 | COBRAProtein554 [YALI0F09229g] | -
deoxyadenylate kinase | ATP + dAMP <-> ADP + dADP | cytoplasm | 2.7.4.11, 2.7.4.13, 2.7.4.3 | - | -
nucleoside diphosphate kinase ATPdADP | ATP + dADP -> ADP + dATP | cytoplasm | 2.7.4.6 | COBRAProtein554 [YALI0F09229g] | -
dTMP kinase | ATP + dTMP <-> ADP + dTDP | cytoplasm | 2.7.4.12, 2.7.4.13, 2.7.4.9 | COBRAProtein195 [YALI0C13354g] | -
nucleoside diphosphate kinase ATPdTDP | ATP + dTDP -> ADP + dTTP | cytoplasm | 2.7.4.6 | COBRAProtein554 [YALI0F09229g] | -
ribonucleoside diphosphate reductase ADP | ADP + Reduced_thioredoxin -> H2O + Oxidized_thioredoxin + dADP | cytoplasm | 1.17.4.1 | (COBRAProtein68 [YALI0B03630g] and COBRAProtein245 [YALI0D03333g]) or COBRAProtein644 [YALI0F31735g] | -
UMP kinase | ATP + UMP <-> ADP + UDP | cytoplasm | 2.7.4.14, 2.7.4.22, 2.7.4.4 | COBRAProtein556 [YALI0F09339g] | -
nucleoside diphosphatase GDP | H2O + GDP -> H + Phosphate + GMP | cytoplasm | 3.6.1.42, 3.6.1.5, 3.6.1.6 | COBRAProtein205 [YALI0C17941g] | -
nucleoside diphosphatase GDP Golgi | H2O + GDP -> Phosphate + H + GMP | Golgi | 3.6.1.42, 3.6.1.5, 3.6.1.6 | COBRAProtein205 [YALI0C17941g] | -
nucleoside diphosphate kinase ATPGDP | ATP + GDP -> ADP + GTP | cytoplasm | 2.7.4.6 | COBRAProtein554 [YALI0F09229g] | -
nucleoside diphosphate kinase ATPUDP | ATP + UDP -> ADP + UTP | cytoplasm | 2.7.4.6 | COBRAProtein554 [YALI0F09229g] | -
ribonucleoside triphosphate reductase UTP | Reduced_thioredoxin + UTP -> H2O + Oxidized_thioredoxin + dUTP | cytoplasm | 1.17.4.2 | - | -
5 nucleotidase dUMP | H2O + dUMP -> Phosphate + Deoxyuridine | cytoplasm | 3.1.3.5, 3.1.3.89 | COBRAProtein212 [YALI0C19866g] and COBRAProtein13 [YALI0A08217g] | -
5 nucleotidase UMP | H2O + UMP -> Phosphate + Uridine | cytoplasm | 3.1.3.5 | COBRAProtein212 [YALI0C19866g] and COBRAProtein13 [YALI0A08217g] | -
5 nucleotidase dCMP | H2O + dCMP -> Phosphate + Deoxycytidine | cytoplasm | 3.1.3.5, 3.1.3.89 | COBRAProtein212 [YALI0C19866g] and COBRAProtein13 [YALI0A08217g] | -
deoxycytidine deaminase | H2O + H + Deoxycytidine -> Ammonium + Deoxyuridine | cytoplasm | 3.5.4.5 | COBRAProtein301 [YALI0D17072g] | -
5 nucleotidase CMP | H2O + CMP -> Phosphate + Cytidine | cytoplasm | 3.1.3.5, 3.1.3.91 | COBRAProtein212 [YALI0C19866g] and COBRAProtein13 [YALI0A08217g] | -
cytidine kinase GTP | GTP + Cytidine -> H + GDP + CMP | cytoplasm | 2.7.1.213, 2.7.1.48 | COBRAProtein484 [YALI0E31009g] | -
5 nucleotidase dTMP | H2O + dTMP -> Phosphate + Thymidine | cytoplasm | 3.1.3.35, 3.1.3.5, 3.1.3.89 | COBRAProtein212 [YALI0C19866g] and COBRAProtein13 [YALI0A08217g] | -
5 nucleotidase dAMP | H2O + dAMP -> Phosphate + Deoxyadenosine | cytoplasm | 3.1.3.5, 3.1.3.89 | COBRAProtein212 [YALI0C19866g] and COBRAProtein13 [YALI0A08217g] | -
5 nucleotidase AMP | H2O + AMP -> Phosphate + Adenosine | cytoplasm | 3.1.3.5 | COBRAProtein212 [YALI0C19866g] and COBRAProtein13 [YALI0A08217g] | -
adenosine kinase | ATP + Adenosine -> H + ADP + AMP | cytoplasm | 2.7.1.20, 2.7.1.74 | COBRAProtein606 [YALI0F23463g] | -
adenosine hydrolase | H2O + Adenosine -> Adenine + D_Ribose | cytoplasm | 3.2.2.1, 3.2.2.7, 3.2.2.8 | COBRAProtein523 [YALI0F03597g] | -
nucleoside triphosphatase GTP | H2O + GTP -> H + Phosphate + GDP | cytoplasm | 3.6.1.15, 3.6.1.5, 3.6.5.1 | COBRAProtein211 [YALI0C19712g] | -
ribonucleoside diphosphate reductase nuclear | ADP + Reduced_thioredoxin -> H2O + dADP + Oxidized_thioredoxin | nucleus | 1.17.4.1 | (COBRAProtein68 [YALI0B03630g] and COBRAProtein245 [YALI0D03333g]) or COBRAProtein644 [YALI0F31735g] | -
ribonucleoside diphosphate reductase GDP | GDP + Reduced_thioredoxin -> H2O + Oxidized_thioredoxin + dGDP | cytoplasm | 1.17.4.1 | (COBRAProtein68 [YALI0B03630g] and COBRAProtein245 [YALI0D03333g]) or COBRAProtein644 [YALI0F31735g] | -
nucleoside diphosphatase dGDP | H2O + dGDP -> H + Phosphate + dGMP | cytoplasm | 3.1.3.5, 3.6.1.6 | COBRAProtein205 [YALI0C17941g] | -
5 nucleotidase dGMP | H2O + dGMP -> Phosphate + Deoxyguanosine | cytoplasm | 3.1.3.5, 3.1.3.89 | COBRAProtein212 [YALI0C19866g] and COBRAProtein13 [YALI0A08217g] | -
nucleoside diphosphate kinase ATPdGDP | ATP + dGDP -> ADP + dGTP | cytoplasm | 2.7.4.6 | COBRAProtein554 [YALI0F09229g] | -
nucleoside triphosphatase dGTP | H2O + dGTP -> H + Phosphate + dGDP | cytoplasm | 3.6.1, 3.6.1.15 | COBRAProtein211 [YALI0C19712g] | -
ribonucleoside diphosphate reductase GDP nuclear | GDP + Reduced_thioredoxin -> H2O + dGDP + Oxidized_thioredoxin | nucleus | 1.17.4.1 | (COBRAProtein68 [YALI0B03630g] and COBRAProtein245 [YALI0D03333g]) or COBRAProtein644 [YALI0F31735g] | -
ribonucleoside diphosphate reductase CDP nuclear | CDP + Reduced_thioredoxin -> H2O + dCDP + Oxidized_thioredoxin | nucleus | 1.17.4.1 | (COBRAProtein68 [YALI0B03630g] and COBRAProtein245 [YALI0D03333g]) or COBRAProtein644 [YALI0F31735g] | -
ribonucleoside diphosphate reductase UDP | UDP + Reduced_thioredoxin -> H2O + Oxidized_thioredoxin + dUDP | cytoplasm | 1.17.4.1 | (COBRAProtein68 [YALI0B03630g] and COBRAProtein245 [YALI0D03333g]) or COBRAProtein644 [YALI0F31735g] | -
nucleoside diphosphate kinase ATPdUDP | ATP + dUDP -> ADP + dUTP | cytoplasm | 2.7.4.6 | COBRAProtein554 [YALI0F09229g] | -
uridylate kinase dUMP | ATP + dUMP <-> ADP + dUDP | cytoplasm | 2.7.4.13, 2.7.4.4, 2.7.4.9 | COBRAProtein556 [YALI0F09339g] | -
ribonucleoside diphosphate reductase UDP nuclear | Reduced_thioredoxin + UDP -> H2O + Oxidized_thioredoxin + dUDP | nucleus | 1.17.4.1 | (COBRAProtein68 [YALI0B03630g] and COBRAProtein245 [YALI0D03333g]) or COBRAProtein644 [YALI0F31735g] | -
uridylate kinase dUMP nuclear | ATP + dUMP <-> ADP + dUDP | nucleus | 2.7.4.13, 2.7.4.4, 2.7.4.9 | COBRAProtein556 [YALI0F09339g] | -
ribonucleoside triphosphate reductase ATP | ATP + Reduced_thioredoxin -> H2O + Oxidized_thioredoxin + dATP | cytoplasm | 1.17.4.2 | - | -
ribonucleoside triphosphate reductase GTP | GTP + Reduced_thioredoxin -> H2O + Oxidized_thioredoxin + dGTP | cytoplasm | 1.17.4.2 | - | -
UMP kinase nuclear | ATP + UMP <-> ADP + UDP | nucleus | 2.7.4.14, 2.7.4.22, 2.7.4.4 | COBRAProtein556 [YALI0F09339g] | -
adentylate kinase ITP | AMP + ITP -> ADP + IDP | cytoplasm | - | COBRAProtein54 [YALI0B00704g] | -
nucleoside diphosphate kinase ATPIDP | ATP + IDP -> ADP + ITP | cytoplasm | 2.7.4.6 | COBRAProtein554 [YALI0F09229g] | -

Genes: COBRAProtein54, COBRAProtein624, COBRAProtein606, COBRAProtein523, COBRAProtein255, COBRAProtein389, COBRAProtein484, COBRAProtein220, COBRAProtein301, COBRAProtein195, COBRAProtein68, COBRAProtein245, COBRAProtein644, COBRAProtein556, COBRAProtein421, COBRAProtein205, COBRAProtein554, COBRAProtein212, COBRAProtein13, COBRAProtein211, COBRAProtein633, COBRAProtein100